Pathway: Biosynthesis of nucleotide sugars - Brevundimonas intermedia
KEGG pathway bir01250
Organism: Brevundimonas intermedia (Prokaryotes > Bacteria > Alphaproteobacteria > Brevundimonas)
Derived from the reference map by orthology, which does not show that the pathway is active here.
Only part of this genome's gene assignments is listed here.
Class: Pathway map

UDP-MurNAc biosynthesis, Fru-6P => UDP-MurNAc (module M00995, complete in this genome)
(1) D-Fructose 6-phosphate => D-Glucosamine 6-phosphate. L-Glutamine + D-Fructose 6-phosphate <=> L-Glutamate + D-Glucosamine 6-phosphate (R00768, EC 2.6.1.16). Catalysed by glutamine---fructose-6-phosphate transaminase (isomerizing): glmS (ACETKC_00160).
(2) D-Glucosamine 6-phosphate => alpha-D-Glucosamine 1-phosphate. alpha-D-Glucosamine 1-phosphate <=> D-Glucosamine 6-phosphate (R02060, EC 5.4.2.10). Catalysed by phosphoglucosamine mutase: glmM (ACETKC_00165).
(3) alpha-D-Glucosamine 1-phosphate => N-Acetyl-alpha-D-glucosamine 1-phosphate. Acetyl-CoA + alpha-D-Glucosamine 1-phosphate <=> CoA + N-Acetyl-alpha-D-glucosamine 1-phosphate (R05332, EC 2.3.1.157). Catalysed by bifunctional UDP-N-acetylglucosamine pyrophosphorylase / glucosamine-1-phosphate N-acetyltransferase: glmU (ACETKC_08355).
(4) N-Acetyl-alpha-D-glucosamine 1-phosphate => UDP-N-acetyl-alpha-D-glucosamine. UTP + N-Acetyl-alpha-D-glucosamine 1-phosphate <=> Diphosphate + UDP-N-acetyl-alpha-D-glucosamine (R00416, EC 2.7.7.23). Catalysed by bifunctional UDP-N-acetylglucosamine pyrophosphorylase / glucosamine-1-phosphate N-acetyltransferase: glmU.
(5) UDP-N-acetyl-alpha-D-glucosamine => UDP-N-acetyl-3-(1-carboxyvinyl)-D-glucosamine. Phosphoenolpyruvate + UDP-N-acetyl-alpha-D-glucosamine <=> UDP-N-acetyl-3-(1-carboxyvinyl)-D-glucosamine + Orthophosphate (R00660, EC 2.5.1.7). Catalysed by UDP-N-acetylglucosamine 1-carboxyvinyltransferase: murA (ACETKC_06625).
(6) UDP-N-acetyl-3-(1-carboxyvinyl)-D-glucosamine => UDP-N-acetylmuramate. UDP-N-acetylmuramate + NAD+ <=> UDP-N-acetyl-3-(1-carboxyvinyl)-D-glucosamine + NADH + H+ (R03191, EC 1.3.1.98). Catalysed by UDP-N-acetylmuramate dehydrogenase: murB (ACETKC_13405). Alternatively: UDP-N-acetylmuramate + NADP+ <=> UDP-N-acetyl-3-(1-carboxyvinyl)-D-glucosamine + NADPH + H+ (R03192, EC 1.3.1.98). Catalysed by UDP-N-acetylmuramate dehydrogenase: murB.

dTDP-L-Rha biosynthesis, Glc-1P => dTDP-L-Rha (module M00793, complete in this genome)
(1) D-Glucose 1-phosphate => dTDP-glucose. dTTP + D-Glucose 1-phosphate <=> Diphosphate + dTDP-glucose (R02328, EC 2.7.7.24). Catalysed by glucose-1-phosphate thymidylyltransferase: rfbA (ACETKC_00020), rfbA (ACETKC_16460).
(2) dTDP-glucose => dTDP-4-oxo-6-deoxy-D-glucose. dTDP-glucose <=> dTDP-4-oxo-6-deoxy-D-glucose + H2O (R06513, EC 4.2.1.46). Catalysed by dTDP-glucose 4,6-dehydratase: rfbB (ACETKC_00010), rfbB (ACETKC_16450).
(3) dTDP-4-oxo-6-deoxy-D-glucose <=> dTDP-4-dehydro-beta-L-rhamnose (R06514, EC 5.1.3.13). Catalysed by dTDP-4-dehydrorhamnose 3,5-epimerase: rfbC (ACETKC_00005), rfbC (ACETKC_00065), rfbC (ACETKC_16445).
(4) dTDP-4-dehydro-beta-L-rhamnose => dTDP-L-rhamnose. dTDP-L-rhamnose + NADP+ <=> dTDP-4-dehydro-beta-L-rhamnose + NADPH + H+ (R02777, EC 1.1.1.133). Catalysed by dTDP-4-dehydrorhamnose reductase: rfbD (ACETKC_00015), rfbD (ACETKC_16455).

ADP-LDmanHep biosynthesis, sedoheptulose-7P => ADP-LDmanHep (module M00064, complete in this genome)
(1) Sedoheptulose 7-phosphate => D-glycero-beta-D-manno-Heptose 7-phosphate. Reaction R05645.
(2) D-glycero-beta-D-manno-Heptose 7-phosphate => D-glycero-beta-D-manno-Heptose 1,7-bisphosphate. ATP + D-glycero-beta-D-manno-Heptose 7-phosphate <=> ADP + D-glycero-beta-D-manno-Heptose 1,7-bisphosphate (R05646, EC 2.7.1.167). Catalysed by D-beta-D-heptose 7-phosphate kinase / D-beta-D-heptose 1-phosphate adenosyltransferase: rfaE2 (ACETKC_08735).
(3) D-glycero-beta-D-manno-Heptose 1,7-bisphosphate => D-glycero-beta-D-manno-Heptose 1-phosphate. Reaction R05647.
(4) D-glycero-beta-D-manno-Heptose 1-phosphate => ADP-D-glycero-beta-D-manno-heptose. ATP + D-glycero-beta-D-manno-Heptose 1-phosphate <=> Diphosphate + ADP-D-glycero-beta-D-manno-heptose (R05644, EC 2.7.7.70). Catalysed by D-beta-D-heptose 7-phosphate kinase / D-beta-D-heptose 1-phosphate adenosyltransferase: rfaE2.
(5) ADP-D-glycero-beta-D-manno-heptose <=> ADP-L-glycero-beta-D-manno-heptose (R05176, EC 5.1.3.20). Catalysed by ADP-L-glycero-D-manno-heptose 6-epimerase: rfaD (ACETKC_08730).

UDP-Glc biosynthesis, Glc => UDP-Glc (module M00549, complete in this genome)
(1) alpha-D-Glucose => alpha-D-Glucose 6-phosphate. ATP + alpha-D-Glucose <=> ADP + alpha-D-Glucose 6-phosphate (R01786, EC 2.7.1.2). Catalysed by glucokinase: glk (ACETKC_14915).
(2) alpha-D-Glucose 6-phosphate => D-Glucose 1-phosphate. D-Glucose 1-phosphate <=> alpha-D-Glucose 6-phosphate (R00959, EC 5.4.2.2). Catalysed by phosphoglucomutase: pgm (ACETKC_14065).
(3) D-Glucose 1-phosphate => UDP-glucose. UTP + D-Glucose 1-phosphate <=> Diphosphate + UDP-glucose (R00289, EC 2.7.7.9). Catalysed by UTP--glucose-1-phosphate uridylyltransferase: galU (ACETKC_15425).

UDP-MurNAc biosynthesis, anhMurNAc => UDP-MurNAc (module M00996, partly present)
(1) 1,6-Anhydro-N-acetyl-beta-muramate => N-Acetylmuramic acid 6-phosphate. Reaction R12755.
(2) N-Acetylmuramic acid 6-phosphate => N-Acetylmuramate. Reaction R11785.
(3) N-Acetylmuramate => N-Acetylmuramic acid alpha-1-phosphate. N-Acetylmuramate + ATP <=> N-Acetylmuramic acid alpha-1-phosphate + ADP (R11024, EC 2.7.1.221). Catalysed by N-acetylmuramate 1-kinase: amgK (ACETKC_02375).
(4) N-Acetylmuramic acid alpha-1-phosphate => UDP-N-acetylmuramate. N-Acetylmuramic acid alpha-1-phosphate + UTP <=> UDP-N-acetylmuramate + Diphosphate (R11025, EC 2.7.7.99). Catalysed by N-acetyl-alpha-D-muramate 1-phosphate uridylyltransferase: murU (ACETKC_02370).

Further reactions
D-Glucose 1-phosphate => CDP-glucose. CTP + D-Glucose 1-phosphate <=> Diphosphate + CDP-glucose (R00956, EC 2.7.7.33). Catalysed by glucose-1-phosphate cytidylyltransferase: rfbF (ACETKC_00075).
D-Arabinose 5-phosphate => 3-Deoxy-D-manno-octulosonate 8-phosphate. 3-Deoxy-D-manno-octulosonate 8-phosphate + Orthophosphate <=> Phosphoenolpyruvate + D-Arabinose 5-phosphate + H2O (R03254, EC 2.5.1.55). Catalysed by 2-dehydro-3-deoxyphosphooctonate aldolase (KDO 8-P synthase): kdsA (ACETKC_08740).
UDP-glucuronate <=> UDP-D-galacturonate (R01385, EC 5.1.3.6). Catalysed by UDP-glucuronate 4-epimerase: ACETKC_04450.
dTDP-6-deoxy-beta-L-talose <=> dTDP-L-rhamnose (R10279, EC 5.1.3.25). Catalysed by dTDP-L-rhamnose 4-epimerase: ACETKC_00050.
alpha-D-Glucose 6-phosphate <=> D-Fructose 6-phosphate (R13199, EC 5.3.1.9). Catalysed by glucose-6-phosphate isomerase: pgi (ACETKC_17345).
N-Acetyl-D-glucosamine => N-Acetyl-alpha-D-glucosamine 1-phosphate. N-Acetyl-D-glucosamine + ATP <=> N-Acetyl-alpha-D-glucosamine 1-phosphate + ADP (R08968, EC 2.7.1.162, 2.7.1.-). Catalysed by N-acetylmuramate 1-kinase: amgK.

Modules complete in this genome
ADP-LDmanHep biosynthesis, sedoheptulose-7P => ADP-LDmanHep (M00064)
UDP-Glc biosynthesis, Glc => UDP-Glc (M00549)
dTDP-L-Rha biosynthesis, Glc-1P => dTDP-L-Rha (M00793)
UDP-GlcNAc biosynthesis, prokaryotes, Fru-6P => UDP-GlcNAc (M00909)
UDP-MurNAc biosynthesis, Fru-6P => UDP-MurNAc (M00995)
UDP-GlcA/GalA biosynthesis, UDP-Glc => UDP-GlcA => UDP-GalA (M00999)
